# Cardiolipin Biosynthesis CL(14:1(9Z)/14:1(9Z)/15:0/18:1(9Z)) (SMP0096997, PW098020)

Organism: Drosophila melanogaster
Category: Metabolic

## Description
Cardiolipin (CL) is an important component of the inner mitochondrial membrane where it constitutes about 20% of the total lipid composition. It is essential for the optimal function of numerous enzymes that are involved in mitochondrial energy metabolism (Wikipedia). Cardiolipin biosynthesis occurs mainly in the mitochondria, but there also exists an alternative synthesis route for CDP-diacylglycerol that takes place in the endoplasmic reticulum. This second route may supplement this pathway. All membrane-localized enzymes are coloured dark green in the image. First, dihydroxyacetone phosphate (or glycerone phosphate) from glycolysis is used by the cytosolic enzyme glycerol-3-phosphate dehydrogenase [NAD(+)] to synthesize sn-glycerol 3-phosphate. Second, the mitochondrial outer membrane enzyme glycerol-3-phosphate acyltransferase esterifies an acyl-group to the sn-1 position of sn-glycerol 3-phosphate to form 1-acyl-sn-glycerol 3-phosphate (lysophosphatidic acid or LPA). Third, the enzyme 1-acyl-sn-glycerol-3-phosphate acyltransferase converts LPA into phosphatidic acid (PA or 1,2-diacyl-sn-glycerol 3-phosphate) by esterifying an acyl-group to the sn-2 position of the glycerol backbone. PA is then transferred to the inner mitochondrial membrane to continue cardiolipin synthesis. Fourth, magnesium-dependent phosphatidate cytidylyltransferase catalyzes the conversion of PA into CDP-diacylglycerol. Fifth, CDP-diacylglycerol--glycerol-3-phosphate 3-phosphatidyltransferase synthesizes phosphatidylglycerophosphate (PGP). Sixth, phosphatidylglycerophosphatase and protein-tyrosine phosphatase dephosphorylates PGP to form phosphatidylglycerol (PG). Last, cardiolipin synthase catalyzes the synthesis of cardiolipin by transferring a phosphatidyl group from a second CDP-diacylglycerol to PG. It requires a divalent metal cation cofactor.

## Proteins
Phosphatidate cytidylyltransferase (CdsA-RA, B6IDT4); BcDNA.GH07066 (mino, Q9Y137); 1-acyl-sn-glycerol-3-phosphate acyltransferase (Agpat1, Q9VYJ4); Glycerol-3-phosphate dehydrogenase [NAD(+)], cytoplasmic (Gpdh, Q9VML0); CDP-diacylglycerol--glycerol-3-phosphate 3-phosphatidyltransferase (PL D, Q9VE36); Phosphatidylglycerophosphatase and protein-tyrosine phosphatase 1 (PTPMT1, Q9VCI6); Probable cardiolipin synthase (CMP-forming) (CLS, Q9VBN4)

## Metabolites
CDP-DG(14:1(9Z)/14:1(9Z)); CDP-DG(15:0/18:1(9Z)); CL(14:1(9Z)/14:1(9Z)/15:0/18:1(9Z)); Coenzyme A; Cytidine monophosphate; Cytidine triphosphate; Dihydroxyacetone phosphate; Glycerol 3-phosphate; Hydrogen Ion; LPA(14:1(9Z)/0:0); Myristoleoyl-CoA; NAD; NADH; PA(14:1(9Z)/14:1(9Z)); PG(14:1(9Z)/14:1(9Z)); PGP(14:1(9Z)/14:1(9Z)); Phosphate; Pyrophosphate; Water

## Reactions and transport
1. NADH + Dihydroxyacetone phosphate + Hydrogen Ion => NAD + Glycerol 3-phosphate; catalyst: Glycerol-3-phosphate dehydrogenase [NAD(+)], cytoplasmic (Gpdh)
2. Myristoleoyl-CoA + Glycerol 3-phosphate => Coenzyme A + LPA(14:1(9Z)/0:0); catalyst: BcDNA.GH07066 (mino)
3. Myristoleoyl-CoA + LPA(14:1(9Z)/0:0) => Coenzyme A + PA(14:1(9Z)/14:1(9Z)); catalyst: 1-acyl-sn-glycerol-3-phosphate acyltransferase (Agpat1)
4. Transport: PA(14:1(9Z)/14:1(9Z)) [Mitochondrial Outer Membrane] => PA(14:1(9Z)/14:1(9Z)) [Mitochondrial Inner Membrane]
5. Cytidine triphosphate + PA(14:1(9Z)/14:1(9Z)) => CDP-DG(14:1(9Z)/14:1(9Z)) + Pyrophosphate; catalyst: Phosphatidate cytidylyltransferase (CdsA-RA); EC 2.7.7.41
6. CDP-DG(14:1(9Z)/14:1(9Z)) + Glycerol 3-phosphate => Cytidine monophosphate + PGP(14:1(9Z)/14:1(9Z)); catalyst: CDP-diacylglycerol--glycerol-3-phosphate 3-phosphatidyltransferase (PL D); EC 2.7.8.5
7. Water + PGP(14:1(9Z)/14:1(9Z)) => PG(14:1(9Z)/14:1(9Z)) + Phosphate; catalyst: Phosphatidylglycerophosphatase and protein-tyrosine phosphatase 1 (PTPMT1)
8. CDP-DG(15:0/18:1(9Z)) + PG(14:1(9Z)/14:1(9Z)) => Cytidine monophosphate + CL(14:1(9Z)/14:1(9Z)/15:0/18:1(9Z)); catalyst: Probable cardiolipin synthase (CMP-forming) (CLS)

## Linked pathways
Glycolysis via Dihydroxyacetone phosphate